One subsystem of draft (petemeng/metagenomics-best-practices), a genome-scale metabolic model of an organism or community that the file does not name: 26 reactions and 37 genes.
The model file names no subsystems; reactions are grouped by the subsystem or pathway that their identifiers have in BiGG, VMH, KEGG or MetaCyc, so a group may be only a fragment of its pathway.

1. Alcohol dehydrogenase (ethanol, NADP), EC 1.1.1.1, 1.1.1.184, 1.1.1.2, 1.1.1.21, 1.1.1.71
   Ethanol + NADP+ <-> Acetaldehyde + H+ + NADPH  (cytosol)
   Genes: SGB_021__k141_46679_16

2. Enolase, EC 4.2.1.11
   D-Glycerate 2-phosphate <-> H2O + Phosphoenolpyruvate  (cytosol)
   Genes: SGB_021__k141_34508_3

3. Pyruvate kinase, EC 2.7.1.40
   ADP + H+ + Phosphoenolpyruvate -> ATP + Pyruvate  (cytosol)
   Genes: SGB_021__k141_25179_10 or SGB_021__k141_41678_6

4. L-lactate dehydrogenase, EC 1.1.1.27
   L-Lactate + NAD+ <-> H+ + NADH + Pyruvate  (cytosol)
   Genes: SGB_021__k141_22354_2 or SGB_021__k141_24270_4

5. Pyruvate dehydrogenase, EC 1.2.1.51, 1.2.4.1, 1.8.1.4, 2.3.1.12
   CoA + NAD+ + Pyruvate -> Acetyl-CoA + CO2 + NADH  (cytosol)
   Genes: SGB_021__k141_10811_36 or SGB_021__k141_29315_4 or SGB_021__k141_35556_7 or SGB_021__k141_42463_4 or (SGB_021__k141_29315_4 and SGB_021__k141_35556_7) or (SGB_021__k141_35556_7 and SGB_021__k141_42463_4 and SGB_021__k141_51188_11)

6. Glucose-1-phosphatase, EC 3.1.3.10
   D-Glucose 1-phosphate + H2O -> D-Glucose + Phosphate  (cytosol)
   Genes: SGB_021__k141_32024_1

7. Aldose 1-epimerase (glucose)
   D-Glucose (glc__bD_c) <-> D-Glucose (glc__D_c)  (cytosol)
   Genes: SGB_021__k141_55030_3

8. GalMr_2
   Alpha D-glucose <-> D-Glucose  (cytosol)

9. Hexokinase (D-glucose:ATP), EC 2.7.1.1, 2.7.1.2
   ATP + D-Glucose -> ADP + D-Glucose 6-phosphate + H+  (cytosol)
   Genes: SGB_021__k141_10710_7 or SGB_021__k141_25682_5 or SGB_021__k141_32847_10 or SGB_021__k141_32847_11

10. Glucose-6-phosphate isomerase, EC 5.3.1.9
   D-Glucose 6-phosphate <-> D-Fructose 6-phosphate  (cytosol)
   Genes: SGB_021__k141_41855_12

11. Phosphofructokinase, EC 2.7.1.11
   ATP + D-Fructose 6-phosphate -> ADP + D-Fructose 1,6-bisphosphate + H+  (cytosol)
   Genes: SGB_021__k141_20108_38

12. Fructose-bisphosphate aldolase, EC 4.1.2.13
   D-Fructose 1,6-bisphosphate <-> Dihydroxyacetone phosphate + Glyceraldehyde 3-phosphate  (cytosol)
   Genes: SGB_021__k141_11252_5 or SGB_021__k141_18488_11

13. Triose-phosphate isomerase, EC 5.3.1.1
   Dihydroxyacetone phosphate <-> Glyceraldehyde 3-phosphate  (cytosol)
   Genes: SGB_021__k141_26572_1 or SGB_021__k141_31727_28

14. Glyceraldehyde-3-phosphate dehydrogenase, EC 1.2.1.12, 1.2.1.59
   Glyceraldehyde 3-phosphate + NAD+ + Phosphate <-> 3-Phospho-D-glyceroyl phosphate + H+ + NADH  (cytosol)
   Genes: SGB_021__k141_33695_6

15. Glyceraldehyde-3-phosphate dehydrogenase (NAD(P)+) (phosphorylating), EC 1.2.1.13, 1.2.1.59
   3-Phospho-D-glyceroyl phosphate + H+ + NADPH -> Glyceraldehyde 3-phosphate + NADP+ + Phosphate  (cytosol)
   Genes: SGB_021__k141_33695_6

16. GD3P2
   Glyceraldehyde 3-phosphate + H2O + NADP+ -> 3-Phospho-D-glycerate + 2 H+ + NADPH  (cytosol)
   Genes: SGB_021__k141_29560_8

17. Phosphoglycerate kinase, EC 2.7.2.3
   3-Phospho-D-glycerate + ATP <-> 3-Phospho-D-glyceroyl phosphate + ADP  (cytosol)
   Genes: SGB_021__k141_31727_28

18. Phosphoglycerate mutase, EC 5.4.2.1, 5.4.2.11, 5.4.2.12
   D-Glycerate 2-phosphate <-> 3-Phospho-D-glycerate  (cytosol)
   Genes: SGB_021__k141_12612_4 or SGB_021__k141_15477_3 or SGB_021__k141_27389_5 or SGB_021__k141_37908_4

19. Fructose-bisphosphatase, EC 3.1.3.11
   D-Fructose 1,6-bisphosphate + H2O -> D-Fructose 6-phosphate + Phosphate  (cytosol)
   Genes: SGB_021__k141_11041_27

20. Glucose-6-phosphateisomerase,glycosome
   Alpha-D-glucose 6 phosphate <-> D-Fructose 6-phosphate  (cytosol)
   Genes: SGB_021__k141_41855_12

21. Phosphofructokinase (ppi-dependent, EC 2.7.1.90
   D-Fructose 1,6-bisphosphate + H+ + Phosphate -> D-Fructose 6-phosphate + Diphosphate  (cytosol)
   Genes: SGB_021__k141_20108_38 or SGB_021__k141_41402_17

22. Glycine-cleavage complex, EC 1.8.1.4
   Dihydrolipolprotein H2S2X + NAD+ -> H+ + Lipoylprotein S2X + NADH  (cytosol)
   Genes: SGB_021__k141_10811_36 or SGB_021__k141_29315_4 or (SGB_021__k141_10811_36 and SGB_021__k141_39540_2 and SGB_021__k141_41402_25)

23. Glucose-1-phosphate adenylyltransferase, EC 2.7.7.27
   ATP + D-Glucose 1-phosphate + H+ -> ADPglucose + Diphosphate  (cytosol)
   Genes: SGB_021__k141_31727_14 or SGB_021__k141_935_4

24. Phosphoglucomutase, EC 5.4.2.2, 5.4.2.5
   D-Glucose 1-phosphate <-> Alpha-D-glucose 6 phosphate  (cytosol)
   Genes: SGB_021__k141_21023_1

25. 1,4-alpha-glucan branching enzyme (glycogen -> bglycogen), EC 2.4.1.18
   Glycogen C6H10O5 -> Branching glycogen  (cytosol)
   Genes: SGB_021__k141_33695_1

26. Glycogen debranching enzyme (bglycogen -> glycogen), EC 2.4.1.18
   Branching glycogen -> Glycogen C6H10O5  (cytosol)

Genes: SGB_021__k141_46679_16, SGB_021__k141_34508_3, SGB_021__k141_11252_5, SGB_021__k141_18488_11, SGB_021__k141_11041_27, SGB_021__k141_32024_1, SGB_021__k141_55030_3, SGB_021__k141_33695_6, SGB_021__k141_10811_36, SGB_021__k141_29315_4, SGB_021__k141_39540_2, SGB_021__k141_41402_25, SGB_021__k141_29560_8, SGB_021__k141_33695_1, SGB_021__k141_31727_14, SGB_021__k141_935_4, SGB_021__k141_10710_7, SGB_021__k141_25682_5, SGB_021__k141_32847_10, SGB_021__k141_32847_11, SGB_021__k141_22354_2, SGB_021__k141_24270_4, SGB_021__k141_35556_7, SGB_021__k141_42463_4, SGB_021__k141_51188_11, SGB_021__k141_20108_38, SGB_021__k141_41402_17, SGB_021__k141_21023_1, SGB_021__k141_41855_12, SGB_021__k141_31727_28, SGB_021__k141_12612_4, SGB_021__k141_15477_3, SGB_021__k141_27389_5, SGB_021__k141_37908_4, SGB_021__k141_25179_10, SGB_021__k141_41678_6, SGB_021__k141_26572_1

Subsystem: Glycolysis / Gluconeogenesis